One subsystem of EMBL GEMs Coxiella like endosymbiont CRt, a genome-scale metabolic model of Coxiella like endosymbiont CRt: 4 reactions and 3 genes.
The model file names no subsystems; reactions are grouped by the subsystem or pathway that their identifiers have in BiGG, VMH, KEGG or MetaCyc, so a group may be only a fragment of its pathway.

- ATP + Deamino-NAD+ + L-Glutamine + H2O → AMP + L-Glutamate + H+ + Nicotinamide adenine dinucleotide + Diphosphate in the cytosol. Nicotinate-mononucleotide adenylyltransferase (EC 6.3.5.1), encoded by WP_048875362.1.
- H2O + NMN → Phosphate + N Ribosylnicotinamide C11H15N2O5 in the cytosol. Nicotinamide ribonucleotide phosphohydrolase (EC 3.1.3.5), encoded by WP_048875206.1 or WP_048875763.1.
- ATP + Nicotinate D-ribonucleoside → ADP + H+ + Nicotinate D-ribonucleotide in the cytosol. Nicotinate D-ribonucleotide synthase (ATP) (EC 2.7.1.173), encoded by WP_048875206.1 or WP_048875763.1.
- H2O + Nicotinate D-ribonucleotide → Phosphate + Nicotinate D-ribonucleoside in the cytosol. 5'-nucleotidase (EC 3.1.3.5), no gene assigned.

Genes: WP_048875362.1, WP_048875206.1, WP_048875763.1

Subsystem: NAD Metabolism